One subsystem of Path2Models BMID000000140700, a genome-scale metabolic model of Burkholderia pseudomallei (strain K96243): 15 reactions and 28 genes.
The model assigns no subsystems; reactions are grouped by the KEGG pathway of their KEGG reaction, so a group may be only a fragment of its pathway. Arrows are two-way because the pipeline did not curate directions.

reaction | equation | compartment | EC | gene rule | PMID
ATP:(R)-glycerate 3-phosphotransferase | H(+) + 3-phospho-D-glycerate + ADP <=> D-glycerate + ATP | intracellular | 2.7.1.31 | BPSL1401 or BPSS0127 or MetaCyc_GJNI_3659_MONOMER | -
D-Glyceraldehyde:NAD+ oxidoreductase | H2O + D-glyceraldehyde + NAD(+) <=> 2 H(+) + NADH(2-) + D-glycerate | intracellular | 1.2.1.3 | BPSL1020 or BPSL1550 or BPSL3369 or BPSS0307 or BPSS1466 or MetaCyc_GJNI_3469_MONOMER | -
glycerol:NAD+ 2-oxidoreductase | H(+) + NADH(2-) + glycerone <=> NAD(+) + alditol | intracellular | 1.1.1.1, 1.1.1.14, 1.1.1.287, 1.1.1.6, 1.1.99.22 | - | -
ATP:glycerol 3-phosphotransferase | H(+) + sn-glycerol 3-phosphate(2-) + ADP <=> ATP + alditol | intracellular | 2.7.1.30 | BPSL0687 or MetaCyc_GJNI_701_MONOMER | -
sn-glycerol-3-phosphate phosphohydrolase | H2O + sn-glycerol 3-phosphate(2-) <=> alditol + phosphate | intracellular | 3.1.3.21 | BPSL0687 | -
1-acylglycerol acylhydrolase | H2O + a monoacylglycerol <=> H(+) + fatty acid anion + alditol | intracellular | 3.1.1.23, 3.1.1.79 | - | -
triacylglycerol acylhydrolase | H2O + a triacylglycerol <=> H(+) + 1,2-diacyl-sn-glycerol + fatty acid anion | intracellular | 3.1.1.3, 3.1.1.34, 3.1.1.79 | BPSS1741 or BPSS2319 or MetaCyc_GJNI_5313_MONOMER or MetaCyc_GJNI_5904_MONOMER | -
1,2-diacyl-sn-glycerol acylhydrolase | H2O + 1,2-diacyl-sn-glycerol <=> H(+) + a monoacylglycerol + fatty acid anion | intracellular | 3.1.1.-, 3.1.1.3, 3.1.1.79 | BPSS1741 or BPSS2319 | -
ATP:1,2-diacylglycerol 3-phosphotransferase | H(+) + a 1,2-diacylglycerol-3-phosphate + ADP <=> ATP + 1,2-diacyl-sn-glycerol | intracellular | 2.7.1.107 | BPSL1189 | -
1,2-diacyl-sn-glycerol 3-phosphate phosphohydrolase | 1,2-diacyl-sn-glycerol + phosphate <=> a 1,2-diacylglycerol-3-phosphate + H2O | intracellular | 3.1.3.4, 3.1.3.81 | BPSL1189 | -
acyl-CoA:1-acyl-sn-glycerol-3-phosphate 2-O-acyltransferase | a 1,2-diacylglycerol-3-phosphate + CoA <=> 1-acyl-sn-glycerol 3-phosphate + acyl-CoA | intracellular | 2.3.1.51 | BPSL0665 or BPSL2688 or MetaCyc_GJNI_2761_MONOMER | -
acyl-CoA:sn-glycerol-3-phosphate 1-O-acyltransferase | CoA + 1-acyl-sn-glycerol 3-phosphate <=> acyl-CoA + sn-glycerol 3-phosphate(2-) | intracellular | 2.3.1.15 | BPSL0866 or BPSL2443 or MetaCyc_GJNI_880_MONOMER or MetaCyc_GJNI_2502_MONOMER | -
acyl-CoA:1,2-diacyl-sn-glycerol O-acyltransferase | CoA + a triacylglycerol <=> acyl-CoA + 1,2-diacyl-sn-glycerol | intracellular | 2.3.1.20 | BPSS1741 or BPSS2319 | -
ATP:glycerone phosphotransferase | H(+) + ADP + glycerone phosphate <=> ATP + glycerone | intracellular | 2.7.1.29 | BPSL1613 or BPSS0260 or BPSS0261 or MetaCyc_GJNI_1650_MONOMER | -
Digalactosyl-diacylglycerol galactohydrolase | 3-[alpha-D-galactosyl-(1->6)-beta-D-galactosyl]-1,2-diacyl-sn-glycerol + H2O <=> D-galactopyranose + 1,2-diacyl-3-beta-D-galactosyl-sn-glycerol | intracellular | 3.2.1.22 | BPSS2081 | -

Subsystem: Glycerolipid metabolism